(64) Other sugars in an organism or community that the file does not name
Subsystem of Model Exported from COBRA Toolbox (Porthmeus/MeMoMe), a genome-scale metabolic model of an organism or community that the file does not name. It holds 15 reactions.

1. D-Mannitol:NAD+ 2-oxidoreductase (rxn00629), EC 1.1.1.11, 1.1.1.124, 1.1.1.138
   NAD + D-Mannitol ⇌ H+ + NADH + D-Fructose  (cytosol)

2. ATP:D-fructose 6-phosphotransferase (rxn00547), EC 2.7.1.1, 2.7.1.4
   ATP + D-Fructose ⇌ ADP + D-fructose-6-phosphate  (cytosol)

3. D-Mannose-6-phosphate ketol-isomerase (rxn00559), EC 5.3.1.8
   D-mannose-6-phosphate ⇌ D-fructose-6-phosphate  (cytosol)

4. rxn03838, EC 3.2.1.22
   H2O + Manninotriose → Galactose + Melibiose  (cytosol)

5. alpha-D-Glucoside glucohydrolase (rxn00817), EC 3.2.1.22
   H2O + Melibiose ⇌ D-Glucose + Galactose  (cytosol)

6. Lactose galactohydrolase (rxn00816), EC 3.2.1.108, 3.2.1.23
   H2O + LACT ⇌ D-Glucose + Galactose  (cytosol)

7. beta-glucosidase (methyl-alpha-D-glucoside) (rxn09978), EC 3.2.1.21
   H2O + alpha-Methyl-D-glucoside ⇌ D-Glucose + Methanol  (cytosol)

8. beta-glucosidase (rxn09979), EC 3.2.1.21
   H2O + beta-Methylglucoside ⇌ D-Glucose + Methanol  (cytosol)

9. ATP:D-galactose 1-phosphotransferase (rxn00808), EC 2.7.1.6
   ATP + Galactose ⇌ ADP + D-Galactose 1-phosphate  (cytosol)

10. a-galactosidase (stachyose) (rxn02596), EC 3.2.1.22
   H2O + Stachyose → Galactose + Melitose  (cytosol)

11. Raffinose galactohydrolase (rxn00818), EC 3.2.1.22
   H2O + Melitose → Galactose + Sucrose  (cytosol)

12. Hexosaminidase (rxn00016), EC 3.2.1.52
   H2O + Chitobiose → 2 N-Acetyl-D-glucosamine  (cytosol)

13. 1,4-beta-D-Glucan glucohydrolase (rxn00222), EC 3.2.1.21, 3.2.1.74
   H2O + CELB → 2 D-Glucose  (cytosol)

14. beta-D-Glucoside glucohydrolase (rxn00020), EC 3.2.1.21
   H2O + CELB → 2 beta-D-Glucose  (cytosol)

15. alpha-D-Glucoside glucohydrolase (rxn00022), EC 3.2.1.20
   H2O + Maltose → 2 D-Glucose  (cytosol)